One subsystem of AGORA2 Escherichia coli FRIK920, a genome-scale metabolic model of Escherichia coli FRIK920, version 2.01: 8 reactions and 7 genes.

1. (S)-3-Hydroxybutanoyl-coa[c] 3-epimerase, EC 5.1.2.3
   (S)-3-hydroxybutanoyl-CoA(4-) <=> (R)-3-hydroxybutanoyl-CoA(4-)  (cytosol)
   Genes: (ECFRIK920_RS26005 or ECFRIK920_RS17825) or (ECFRIK920_RS17825 or ECFRIK920_RS26005)

2. Acetyl-CoA:acetoacetyl-CoA transferase, reversible, EC 2.8.3.8
   Acetoacetyl-CoA + Acetate <=> Acetoacetate + Acetyl-CoA  (cytosol)
   Genes: ECFRIK920_RS12920 and ECFRIK920_RS12920

3. Acetyl-CoA:butyrate-CoA transferase, reversible, EC 2.8.3.8
   Acetate + Butanoyl-CoA <=> Acetyl-CoA + Butyrate  (cytosol)
   Genes: ECFRIK920_RS12920 and ECFRIK920_RS12920

4. glutaryl-CoA dehydrogenase, EC 1.3.8.6
   FAD + glutaryl-CoA(5-) + H+ => crotonoyl-CoA(4-) + CO2 + FADH2  (cytosol)

5. acyl-CoA dehydrogenase (butanoyl-CoA), EC 1.3.8.1
   crotonoyl-CoA(4-) + H+ + NADH <=> Butanoyl-CoA + NAD+  (cytosol)
   Genes: ECFRIK920_RS02715

6. malate decarboxylating oxidoreductase (decarboxylating), EC 1.1.1.83
   D-Malate + NAD+ => CO2 + NADH + Pyruvate  (cytosol)
   Genes: ECFRIK920_RS13755 and ECFRIK920_RS13755

7. succinate-semialdehyde dehydrogenase (NAD), reversible, EC 1.2.1.16, 1.2.1.24
   H2O + NAD+ + Succinic semialdehyde <=> 2 H+ + NADH + Succinate  (cytosol)
   Genes: ECFRIK920_RS27365

8. succinate-semialdehyde dehydrogenase (NADP), reversible, EC 1.2.1.16
   H2O + NADP+ + Succinic semialdehyde <=> 2 H+ + NADPH + Succinate  (cytosol)
   Genes: ECFRIK920_RS20240

Genes: ECFRIK920_RS26005, ECFRIK920_RS17825, ECFRIK920_RS12920, ECFRIK920_RS02715, ECFRIK920_RS13755, ECFRIK920_RS27365, ECFRIK920_RS20240

Subsystem: Butanoate metabolism